Glutamate metabolism in Achromobacter xylosoxidans
Subsystem of Achromobacter xylosoxidans GCA_014353695.1 (cristalzucsd/Achromobacter_xylosoxidans), a genome-scale metabolic model of Achromobacter xylosoxidans. It holds 6 reactions and 12 genes.
The model file names no subsystems; reactions are grouped by the subsystem or pathway that their identifiers have in BiGG, VMH, KEGG or MetaCyc, so a group may be only a fragment of its pathway.

1. Glutaminase, EC 6.3.5.2, 4.3.3.6, 6.3.5.5, 1.4.7.1, 6.3.5.4, 3.5.1.2, 6.3.4.2, 1.4.1.13, 3.5.1.38
   H2O + L-Glutamine → Ammonium + L-Glutamate  (periplasm)
   Genes: (G_MBD0870781__46__1 [MBD0870781.1] and G_MBD0870782__46__1 [MBD0870782.1]) or G_MBD0869019__46__1 [MBD0869019.1] or G_MBD0867179__46__1 [MBD0867179.1] or G_MBD0867521__46__1 [MBD0867521.1] or G_MBD0870115__46__1 [MBD0870115.1] or G_MBD0870116__46__1 [MBD0870116.1] or G_MBD0867728__46__1 [MBD0867728.1]

2. Glutaminase, EC 6.3.5.2, 4.3.3.6, 6.3.5.5, 1.4.7.1, 6.3.5.4, 3.5.1.2, 6.3.4.2, 1.4.1.13, 3.5.1.38
   L-Glutamine + H2O → Ammonium + L-Glutamate  (cytoplasm)
   Genes: (G_MBD0870781__46__1 [MBD0870781.1] and G_MBD0870782__46__1 [MBD0870782.1]) or G_MBD0869019__46__1 [MBD0869019.1] or G_MBD0867179__46__1 [MBD0867179.1] or G_MBD0867521__46__1 [MBD0867521.1] or G_MBD0870115__46__1 [MBD0870115.1] or G_MBD0870116__46__1 [MBD0870116.1] or G_MBD0867728__46__1 [MBD0867728.1]

3. Glutamate Decarboxylase, EC 4.1.1.15
   H+ + L-Glutamate → 4-Aminobutanoate + CO2  (cytoplasm)
   Genes: G_MBD0871139__46__1 [MBD0871139.1]

4. Glutamate dehydrogenase (NADP), EC 1.4.1.13, 1.4.1.3, 1.4.1.4
   NADP+ + L-Glutamate + H2O ⇌ 2-Oxoglutarate + H+ + Ammonium + NADPH  (cytoplasm)
   Genes: G_MBD0870591__46__1 [MBD0870591.1] or G_MBD0872203__46__1 [MBD0872203.1] or (G_MBD0870781__46__1 [MBD0870781.1] and G_MBD0870782__46__1 [MBD0870782.1])

5. Glutamate synthase (NADPH), EC 1.4.1.13
   2-Oxoglutarate + H+ + L-Glutamine + NADPH → NADP+ + 2 L-Glutamate  (cytoplasm)
   Genes: G_MBD0870781__46__1 [MBD0870781.1] and G_MBD0870782__46__1 [MBD0870782.1]

6. Glutamine synthetase, EC 6.3.1.2
   Ammonium + ATP + L-Glutamate → H+ + ADP + Phosphate + L-Glutamine  (cytoplasm)
   Genes: G_MBD0868453__46__1 [MBD0868453.1]